Benzoxazinoid biosynthesis in Caldivirga maquilingensis (strain ATCC 700844 / DSM 13496 / JCM 10307 / IC-167)
Subsystem of Path2Models BMID000000141624, a genome-scale metabolic model of Caldivirga maquilingensis (strain ATCC 700844 / DSM 13496 / JCM 10307 / IC-167). It holds 1 reaction and 4 genes.
The model assigns no subsystems; reactions are grouped by the KEGG pathway of their KEGG reaction, so a group may be only a fragment of its pathway. Arrows are two-way because the pipeline did not curate directions.

reaction | equation | compartment | EC | gene rule | PMID
MNXR5141_i: (1S,2R)-1-C-(indol-3-yl)glycerol 3-phosphate D-glyceraldehyde-3-phosphate-lyase | indole + D-glyceraldehyde 3-phosphate ⇌ (1S,2R)-1-C-(indol-3-yl)glycerol 3-phosphate(2-) | intracellular | 4.1.2.8, 4.2.1.20 | trpA or MetaCyc_GH9M_1012_MONOMER or MetaCyc_GH9M_1069_MONOMER or MetaCyc_GH9M_1070_MONOMER | -

Genes: trpA, MetaCyc_GH9M_1012_MONOMER, MetaCyc_GH9M_1069_MONOMER, MetaCyc_GH9M_1070_MONOMER